A KEGG organism pathway
Organism: Myxocyprinus asiaticus (Chinese sucker) (Eukaryotes > Animals > Fishes > Cypriniformes)
Genes are placed on KEGG's reference pathway by orthology. The organism may not use every step.

Reactions
- epsilon-Caprolactone => 6-Hydroxyhexanoic acid. epsilon-Caprolactone + H2O <=> 6-Hydroxyhexanoic acid (R03751, EC 3.1.1.17). Catalysed by gluconolactonase: 127446278, 127449166.
- 6-Hydroxyhexanoic acid => Adipate semialdehyde. 6-Hydroxyhexanoic acid + NADP+ <=> Adipate semialdehyde + NADPH + H+ (R05231, EC 1.1.1.2). Catalysed by alcohol dehydrogenase (NADP+): akr1a1a (127418094), akr1a1b (127446668), 127449462.
- 1-Hydroxymethylnaphthalene => 1-Naphthaldehyde. 1-Hydroxymethylnaphthalene + NAD+ <=> 1-Naphthaldehyde + NADH + H+ (R06917, EC 1.1.1.1). Catalysed by S-(hydroxymethyl)glutathione dehydrogenase / alcohol dehydrogenase: 127412141, adh5 (127412681), 127414274, 127417641, zgc:77938 (127417782), 127417783.
- (2-Naphthyl)methanol => 2-Naphthaldehyde. (2-Naphthyl)methanol + NAD+ <=> 2-Naphthaldehyde + NADH + H+ (R06927, EC 1.1.1.1). Catalysed by S-(hydroxymethyl)glutathione dehydrogenase / alcohol dehydrogenase: 127412141, adh5, 127414274, 127417641, zgc:77938, 127417783.

The pathway described above: Degradation of aromatic compounds - Myxocyprinus asiaticus (Chinese sucker)
KEGG pathway masi01220
Class: Pathway map

Microorganisms are known to be capable of degrading diverse chemical substances including man-made chemicals in the environment that are mostly aromatic compounds. This diagram illustrates combination patterns of reaction modules for biodegradation of aromatic compounds, consisting of three main types of ring dihydroxylation modules, followed by meta- or ortho-cleavage modules, together with an optional preprocessing module for converting methyl group to carboxyl group on the aromatic ring.
